A KEGG organism pathway
Organism: Variovorax paradoxus EPS (Prokaryotes > Bacteria > Betaproteobacteria > Variovorax)
Genes are placed on KEGG's reference pathway by orthology. The organism may not use every step.

## Reactions
* Daidzin => Daidzein. Daidzin + H2O <=> Daidzein + beta-D-Glucose (R13051, EC 3.2.1.21). Catalysed by beta-glucosidase: Varpa_3557.
* Genistin => Genistein. Genistin + H2O <=> Genistein + beta-D-Glucose (R13052, EC 3.2.1.21). Catalysed by beta-glucosidase: Varpa_3557.
* Isoquercitrin => Quercetin. Isoquercitrin + H2O <=> Quercetin + beta-D-Glucose (R13065, EC 3.2.1.21). Catalysed by beta-glucosidase: Varpa_3557.
* Naringenin 7-O-beta-D-glucoside => Naringenin. Naringenin 7-O-beta-D-glucoside + H2O <=> Naringenin + beta-D-Glucose (R13081, EC 3.2.1.21). Catalysed by beta-glucosidase: Varpa_3557.

Name of this pathway: Degradation of flavonoids - Variovorax paradoxus EPS
KEGG pathway vpe00946
Class: Metabolism > Biosynthesis of other secondary metabolites
